Alternate Carbon Metabolism in an organism or community that the file does not name
Subsystem of SRR9274925.asm1 (Gibbons-Lab/2021_microbiome_course_data), a genome-scale metabolic model of an organism or community that the file does not name. It holds 95 reactions and 59 genes.
The model file names no subsystems; reactions are grouped by the subsystem or pathway that their identifiers have in BiGG, VMH, KEGG or MetaCyc, so a group may be only a fragment of its pathway.

reaction | equation | compartment | EC | gene rule | PMID
12PPDt: S-Propane-1,2-diol facilitated transport | (S)-Propane-1,2-diol [extracellular space] <=> (S)-Propane-1,2-diol [cytosol] | several | - | k141_25_13 | -
LCARS: Lacaldehyde reductase (S-propane-1,2-diol forming) | H+ + L-Lactaldehyde + NADH <=> (S)-Propane-1,2-diol + NAD+ | cytosol | 1.1.1.77 | - | -
2DDARAA: 2-dehydro-3-deoxy-D-arabinonate Aldolase | 2-dehydro-3-deoxy-D-arabinonate <=> Glycolaldehyde + Pyruvate | cytosol | - | k141_43_49 | -
MCITL2: Methylisocitrate lyase | Methylisocitrate <=> Pyruvate + Succinate | cytosol | 4.1.3.30 | - | -
2DGLCNRx: 2-dehydro-D-gluconate reductase (NADH) | 2-Dehydro-D-gluconate + H+ + NADH => D-Gluconate + NAD+ | cytosol | - | k141_12_115 | -
5DKGR: 5-keto-D-gluconate 5-reductase | D-Gluconate + NAD+ <=> 5-Dehydro-D-gluconate + H+ + NADH | cytosol | - | - | -
IDOND: L-idonate 5-dehydrogenase | 5-Dehydro-D-gluconate + H+ + NADH <=> L-Idonate + NAD+ | cytosol | 1.1.1.264, 1.1.1.366 | - | -
GNK: Gluconokinase | ATP + D-Gluconate => 6-Phospho-D-gluconate + ADP + H+ | cytosol | 2.7.1.12 | k141_35_7 | -
GNP: Phosphogluconate phosphatase | 6-Phospho-D-gluconate + H2O => D-Gluconate + Phosphate | cytosol | - | k141_33_41 | -
2DGLCNRy: 2-dehydro-D-gluconate reductase (NADPH) | 2-Dehydro-D-gluconate + H+ + NADPH => D-Gluconate + NADP+ | cytosol | 1.1.1.215 | k141_12_115 | -
AAMYL: Alpha-amylase | 1,4-alpha-D-glucan => Maltohexaose | cytosol | - | k141_20_15 | -
AMALT4: Amylomaltase (maltohexaose) | Maltose + Maltohexaose => D-Glucose + Maltoheptaose | cytosol | 2.4.1.25 | k141_12_118 or k141_2_7 | -
XYLI2: Xylose isomerase | D-Glucose <=> D-Fructose | cytosol | 5.3.1.5 | k141_10_2 | -
HEX7: Hexokinase (D-fructose:ATP) | ATP + D-Fructose => ADP + D-Fructose 6-phosphate + H+ | cytosol | 2.7.1.1, 2.7.1.4 | k141_25_4 | -
F6PP: D-fructose 6-phosphate phosphatase | D-Fructose 6-phosphate + H2O => D-Fructose + Phosphate | cytosol | - | k141_24_92 | -
MAN6PI: Mannose-6-phosphate isomerase | D-Mannose 6-phosphate <=> D-Fructose 6-phosphate | cytosol | 5.3.1.8 | k141_12_43 or k141_22_74 or k141_37_1 | -
MLTG5: Maltodextrin glucosidase (maltoheptaose) | H2O + Maltoheptaose => D-Glucose + Maltohexaose | cytosol | 3.2.1.20 | k141_29_7 or k141_33_54 | -
MLTG4: Maltodextrin glucosidase (maltohexaose) | H2O + Maltohexaose => D-Glucose + Maltopentaose | cytosol | 3.2.1.20 | k141_29_7 or k141_33_54 | -
AMALT3: Amylomaltase (maltopentaose) | Maltose + Maltopentaose => D-Glucose + Maltohexaose | cytosol | 2.4.1.25 | k141_12_118 or k141_2_7 | -
MLTP2: Maltodextrin phosphorylase (maltohexaose) | Maltohexaose + Phosphate <=> D-Glucose 1-phosphate + Maltopentaose | cytosol | 2.4.1.1 | k141_19_72 | -
MLTP1: Maltodextrin phosphorylase (maltopentaose) | Maltopentaose + Phosphate <=> D-Glucose 1-phosphate + Maltotetraose | cytosol | 2.4.1.1 | k141_19_72 | -
MLTP3: Maltodextrin phosphorylase (maltoheptaose) | Maltoheptaose + Phosphate <=> D-Glucose 1-phosphate + Maltohexaose | cytosol | 2.4.1.1 | k141_19_72 | -
PGMT: Phosphoglucomutase | D-Glucose 1-phosphate <=> D-Glucose 6-phosphate | cytosol | 5.4.2.2, 5.4.2.5, 5.4.2.8 | k141_22_50 or k141_33_41 or k141_43_46 | -
TRE6PS: Alpha,alpha-trehalose-phosphate synthase (UDP-forming) | D-Glucose 6-phosphate + UDPglucose => H+ + Alpha,alpha'-Trehalose 6-phosphate + UDP | cytosol | 2.4.1.15 | - | -
TRE6PH: Trehalose-6-phosphate hydrolase | H2O + Alpha,alpha'-Trehalose 6-phosphate => D-Glucose 6-phosphate + D-Glucose | cytosol | 3.2.1.122, 3.2.1.93 | k141_29_7 | -
AMALT2: Amylomaltase (maltotetraose) | Maltose + Maltotetraose => D-Glucose + Maltopentaose | cytosol | 2.4.1.25 | k141_12_118 or k141_2_7 | -
MLTG3: Maltodextrin glucosidase (maltopentaose) | H2O + Maltopentaose => D-Glucose + Maltotetraose | cytosol | 3.2.1.20, 3.2.1.74 | k141_29_7 or k141_33_54 | -
MLTG2: Maltodextrin glucosidase (maltotetraose) | H2O + Maltotetraose => D-Glucose + Maltotriose | cytosol | - | k141_29_7 or k141_33_54 | -
AMALT1: Amylomaltase (maltotriose) | Maltose + Maltotriose => D-Glucose + Maltotetraose | cytosol | 2.4.1.25 | k141_12_118 or k141_2_7 | -
MLTG1: Maltodextrin glucosidase (maltotriose) | H2O + Maltotriose => D-Glucose + Maltose | cytosol | 3.2.1.20 | k141_29_7 or k141_33_54 | -
MTI: Maltose trehalose isomerase | Trehalose <=> Maltose | cytosol | 5.4.99.16 | k141_29_7 or k141_33_54 | -
AB6PGH: Arbutin 6-phosphate glucohydrolase | Arbutin 6-phosphate + H2O => D-Glucose 6-phosphate + Hydroquinone | cytosol | 3.2.1.86 | k141_39_86 | -
ACNML: N-Acetylneuraminate lyase | N-Acetylneuraminate => N-Acetyl-D-mannosamine + Pyruvate | cytosol | 4.1.3.3 | k141_43_49 | -
AMANK: N-acetyl-D-mannosamine kinase | N-Acetyl-D-mannosamine + ATP => N-Acetyl-D-mannosamine 6-phosphate + ADP + H+ | cytosol | 2.7.1.60 | k141_10_13 | -
AMANAPEr: N-acetylmannosamine 6-phosphate epimerase | N-Acetyl-D-mannosamine 6-phosphate <=> N-Acetyl-D-glucosamine 6-phosphate | cytosol | 5.1.3.9 | - | -
ADNUC: Adenosine hydrolase | Adenosine + H2O => Adenine + D-Ribose | cytosol | 3.2.2.1, 3.2.2.7, 3.2.2.8 | k141_25_62 | -
RBK: Ribokinase | ATP + D-Ribose => ADP + H+ + Alpha-D-Ribose 5-phosphate | cytosol | 2.7.1.15 | k141_25_4 | -
PPM: Phosphopentomutase | Alpha-D-Ribose 1-phosphate <=> Alpha-D-Ribose 5-phosphate | cytosol | 5.4.2.2, 5.4.2.7 | k141_22_50 or k141_43_46 | -
R5PP: Ribose 5-phosphate phosphatase | H2O + Alpha-D-Ribose 5-phosphate => Phosphate + D-Ribose | cytosol | - | k141_24_92 | -
ALCD4: Alcohol dehydrogenase (butanol) | Butanol + NAD+ <=> Butanal + H+ + NADH | cytosol | 1.1.1.- | k141_22_3 | -
ALDD4: Aldehyde dehydrogenase (butanal, NAD) | Butanal + H2O + NAD+ => Butyrate (n-C4:0) + 2 H+ + NADH | cytosol | - | - | -
ALDD19xr: Aldehyde dehydrogenase (phenylacetaldehyde, NAD) | H2O + NAD+ + Phenylacetaldehyde <=> 2 H+ + NADH + Phenylacetic acid | cytosol | 1.2.1.39, 1.2.1.5 | - | -
ARAI: L-arabinose isomerase | L-Arabinose <=> L-Ribulose | cytosol | 5.3.1.4, 5.3.1.5 | k141_35_5 | -
RBK_L1: L-ribulokinase (L-ribulose) | ATP + L-Ribulose => ADP + H+ + L-Ribulose 5-phosphate | cytosol | 2.7.1.16 | k141_35_7 | -
RBP4E: L-ribulose-phosphate 4-epimerase | L-Ribulose 5-phosphate <=> D-Xylulose 5-phosphate | cytosol | 5.1.3.4 | k141_24_43 or k141_35_6 | -
BGLA1: 6-phospho-beta-glucosidase | 6-Phospho-beta-D-glucosyl-(1,4)-D-glucose + H2O => D-Glucose 6-phosphate + D-Glucose | cytosol | - | k141_39_86 | -
CYTDH: Cytidine hydrolase | Cytidine + H2O => Cytosine + D-Ribose | cytosol | 3.2.2.3, 3.2.2.8 | k141_25_62 | -
DDGLK: 2-dehydro-3-deoxygluconokinase | 2-Dehydro-3-deoxy-D-gluconate + ATP => 2-Dehydro-3-deoxy-D-gluconate 6-phosphate + ADP + H+ | cytosol | 2.7.1.178, 2.7.1.45 | k141_13_44 | -
DKGLCNR1: 2,5-diketo-D-gluconate reductase | 2,5-diketo-D-gluconate + H+ + NADPH => 2-Dehydro-L-gulonate + NADP+ | cytosol | - | k141_12_79 or k141_24_139 or k141_35_4 or k141_41_44 | -
2DGULRx: 2-dehydro-L-gulonate reductase (NADH) | 2-Dehydro-L-gulonate + H+ + NADH => L-Idonate + NAD+ | cytosol | - | k141_12_115 | -
2DGULRy: 2-dehydro-L-gulonate reductase (NADPH) | 2-Dehydro-L-gulonate + H+ + NADPH => L-Idonate + NADP+ | cytosol | - | k141_12_115 | -
DKGLCNR2x: 2,5-diketo-D-gluconate reductase (NADH) | 2,5-diketo-D-gluconate + H+ + NADH => 5-Dehydro-D-gluconate + NAD+ | cytosol | - | k141_12_115 | -
DKGLCNR2y: 2,5-diketo-D-gluconate reductase (NADPH) | 2,5-diketo-D-gluconate + H+ + NADPH => 5-Dehydro-D-gluconate + NADP+ | cytosol | 1.1.1.215 | k141_12_115 | -
DRBK: Deoxyribokinase | ATP + Deoxyribose => 2-Deoxy-D-ribose 5-phosphate + ADP + H+ | cytosol | 2.7.1.15 | k141_25_4 | -
DRPA: Deoxyribose-phosphate aldolase | 2-Deoxy-D-ribose 5-phosphate => Acetaldehyde + Glyceraldehyde 3-phosphate | cytosol | 4.1.2.4 | - | -
GAPP: Glyceraldehyde-3-phosphate phosphatase | Glyceraldehyde 3-phosphate + H2O => D-Glyceraldehyde + Phosphate | cytosol | - | k141_24_92 | -
ALCD19: Alcohol dehydrogenase (glycerol) | D-Glyceraldehyde + H+ + NADH <=> Glycerol + NAD+ | cytosol | 1.1.1.21, 1.1.1.72 | k141_19_25 or k141_22_3 | -
GLYCDx: Glycerol dehydrogenase | Glycerol + NAD+ => Dihydroxyacetone + H+ + NADH | cytosol | 1.1.1.6 | k141_38_47 | -
PPM2: Phosphopentomutase 2 (deoxyribose) | 2-Deoxy-D-ribose 1-phosphate <=> 2-Deoxy-D-ribose 5-phosphate | cytosol | 5.4.2.7 | - | -
F1PP: D-fructose 1-phosphate phosphatase | D-Fructose 1-phosphate + H2O => D-Fructose + Phosphate | cytosol | - | k141_24_92 | -
FCLPA: L-fuculose 1-phosphate aldolase | L-Fuculose 1-phosphate <=> Dihydroxyacetone phosphate + L-Lactaldehyde | cytosol | 4.1.2.17 | k141_35_6 | -
ALKP: Alkaline phosphatase | Dihydroxyacetone phosphate + H2O => Dihydroxyacetone + Phosphate | cytosol | 3.1.3.1, 3.1.3.2 | k141_5_8 | -
G3PD2: Glycerol-3-phosphate dehydrogenase (NADP) | Glycerol 3-phosphate + NADP+ <=> Dihydroxyacetone phosphate + H+ + NADPH | cytosol | 1.1.1.94 | k141_23_4 | -
FFSD: Beta-fructofuranosidase | H2O + Sucrose 6-phosphate => D-Fructose + D-Glucose 6-phosphate | cytosol | 3.2.1.26 | k141_21_24 | -
GALS3: A-galactosidase (melibiose) | H2O + Melibiose => D-Galactose + D-Glucose | cytosol | 3.2.1.22 | k141_29_15 or k141_33_54 | -
GALKr: Galactokinase | ATP + D-Galactose <=> ADP + Alpha-D-Galactose 1-phosphate + H+ | cytosol | 2.7.1.6 | k141_43_71 | -
GLTPD: Galactitol-1-phosphate dehydrogenase | Galactitol 1-phosphate + NAD+ <=> H+ + NADH + D-Tagatose 6-phosphate | cytosol | 1.1.1.251 | k141_19_25 | -
HPYRRx: Hydroxypyruvate reductase (NADH) | H+ + Hydroxypyruvate + NADH => (R)-Glycerate + NAD+ | cytosol | 1.1.1.26, 1.1.1.29, 1.1.1.81 | k141_12_115 or k141_13_78 or k141_13_83 | -
HPYRRy: Hydroxypyruvate reductase (NADPH) | H+ + Hydroxypyruvate + NADPH => (R)-Glycerate + NADP+ | cytosol | 1.1.1.79, 1.1.1.81 | k141_12_115 or k141_13_78 | -
INOSTO: Myo-Inositol:oxygen oxidoreductase | Myo-Inositol + O2 <=> D-Glucuronate + H2O + H+ | cytosol | 1.13.99.1 | - | -
LACZ: B-galactosidase | H2O + Lactose => D-Galactose + D-Glucose | cytosol | 3.2.1.108, 3.2.1.23 | k141_11_2 or k141_22_101 or k141_41_45 | -
LACZpp: B-galactosidase | H2O + Lactose => D-Galactose + D-Glucose | periplasm | 3.2.1.108, 3.2.1.23 | k141_33_39 | -
MALDDH: Malate decarboxylating oxidoreductase (decarboxylating) | D-Malate + NAD+ => CO2 + NADH + Pyruvate | cytosol | 1.1.1.83 | k141_43_82 | -
MBCOAi: 3-Methylbutanoyl-CoA:(acceptor) 2,3-oxidoreductase | FAD + Isovaleryl-CoA <=> 3-Methylbut-2-enoyl-CoA + FADH2 | cytosol | 1.3.8.4, 1.3.8.7, 1.3.99.10 | - | -
MMCD: Methylmalonyl-CoA decarboxylase | H+ + (S)-Methylmalonyl-CoA => CO2 + Propanoyl-CoA | cytosol | 4.1.1.41, 4.1.1.9 | k141_12_66 | -
MCITS: 2-methylcitrate synthase | H2O + Oxaloacetate + Propanoyl-CoA => 2-Methylcitrate + CoA + H+ | cytosol | 2.3.3.5 | k141_38_4 | -
MCITD: 2-methylcitrate dehydratase | 2-Methylcitrate => Cis-2-Methylaconitate + H2O | cytosol | 4.2.1.79 | - | -
MICITDr: 2-methylisocitrate dehydratase | Cis-2-Methylaconitate + H2O <=> Methylisocitrate | cytosol | 4.2.1.99 | k141_13_1 | -
PTA2: Phosphate acetyltransferase | Phosphate + Propanoyl-CoA => CoA + Propanoyl phosphate | cytosol | 2.3.1.222, 2.3.1.8 | k141_30_67 | -
PPAKr: Propionate kinase | ADP + Propanoyl phosphate <=> ATP + Propionate (n-C3:0) | cytosol | 2.7.2.15 | k141_30_66 | -
OBTFL: 2-Oxobutanoate formate lyase | 2-Oxobutanoate + CoA => Formate + Propanoyl-CoA | cytosol | 2.3.1.54 | k141_17_41 or k141_43_35 or (k141_17_40 and k141_17_41) | -
FORCT: Formyl-CoA Transferase | Formyl-CoA(4-) + Oxalate <=> Formate + Oxalyl-CoA | cytosol | 2.8.3.16 | k141_25_52 | -
OXCDC: Oxalyl-CoA decarboxylase | H+ + Oxalyl-CoA => CO2 + Formyl-CoA(4-) | cytosol | 4.1.1.8 | k141_25_49 | -
PGLYCP: Phosphoglycolate phosphatase | 2-Phosphoglycolate + H2O => Glycolate + Phosphate | cytosol | 3.1.3.18 | k141_24_92 or k141_33_41 | -
GLYCTO4: Glycolate oxidase | 2-Demethylmenaquinone 8 + Glycolate => 2-Demethylmenaquinol 8 + Glyoxylate | cytosol | - | - | -
PMANM: Phosphomannomutase | D-Mannose 1-phosphate <=> D-Mannose 6-phosphate | cytosol | 5.4.2.8 | k141_22_50 or k141_37_1 or k141_43_46 | -
MN6PP: Mannose 6-phosphate phosphatase | H2O + D-Mannose 6-phosphate => D-Mannose + Phosphate | cytosol | - | k141_24_92 | -
PPDOy: Propane-1,2-diol:NADP+ 1-oxidoreductase | H+ + D-Lactaldehyde + NADPH => (R)-Propane-1,2-diol + NADP+ | cytosol | 1.1.1 | k141_24_139 | -
RU5PP: Ribulose-5-Phosphate Phosphatase | H2O + D-Ribulose 5-phosphate => Phosphate + D-Ribulose | cytosol | - | k141_24_92 | -
SUCR: Sucrose hydrolyzing enzyme | H2O + Sucrose => D-Fructose + D-Glucose | cytosol | 2.4.1.10, 2.4.1.4, 2.4.1.9, 3.2.1.10, 3.2.1.20, 3.2.1.26, 3.2.1.48 | k141_21_24 or k141_29_7 | -
TAUDO: Taurine dioxygenase | 2-Oxoglutarate + O2 + Taurine => Aminoacetaldehyde + CO2 + H+ + Sulfite + Succinate | cytosol | 1.14.11.17 | - | -
UDPG4E: UDPglucose 4-epimerase | UDPglucose <=> UDPgalactose | cytosol | 5.1.3.2 | k141_22_86 or k141_43_119 or k141_43_98 | -
URIH: Uridine hydrolase | H2O + Uridine => D-Ribose + Uracil | cytosol | 3.2.2.3 | k141_25_62 | -
XYLI1: Xylose isomerase | D-Xylose <=> D-Xylulose | cytosol | 5.3.1.5 | k141_10_2 | -
XYLK: Xylulokinase | ATP + D-Xylulose => ADP + H+ + D-Xylulose 5-phosphate | cytosol | 2.7.1.17 | k141_10_12 or k141_35_7 | -

Genes: k141_25_13, k141_43_49, k141_12_115, k141_20_15, k141_39_86, k141_25_62, k141_19_25, k141_22_3, k141_5_8, k141_12_118, k141_2_7, k141_10_13, k141_35_5, k141_13_44, k141_12_79, k141_24_139, k141_35_4, k141_41_44, k141_25_4, k141_24_92, k141_35_6, k141_21_24, k141_25_52, k141_23_4, k141_43_71, k141_29_15, k141_33_54, k141_38_47, k141_35_7, k141_33_41, k141_13_78, k141_13_83, k141_11_2, k141_22_101, k141_41_45, k141_33_39, k141_43_82, k141_12_43, k141_22_74, k141_37_1, k141_38_4, k141_13_1, k141_29_7, k141_19_72, k141_12_66, k141_17_41, k141_43_35, k141_17_40, k141_25_49, k141_22_50, k141_43_46, k141_30_66, k141_30_67, k141_24_43, k141_22_86, k141_43_119, k141_43_98, k141_10_2, k141_10_12